Pathway: Biosynthesis of secondary metabolites - Pseudooceanicola algae (part 1 of 2)
KEGG pathway palw01110
Organism: Pseudooceanicola algae (Prokaryotes > Bacteria > Alphaproteobacteria > Pseudooceanicola)
Derived from the reference map by orthology, which does not show that the pathway is active here.
Class: Pathway map

## Valine/isoleucine biosynthesis, pyruvate => valine / 2-oxobutanoate => isoleucine (module M00019, complete in this genome)
1) Pyruvate <=> (S)-2-Acetolactate. (S)-2-Acetolactate + CO2 <=> 2 Pyruvate (R00226, EC 2.2.1.6). Catalysed by acetolactate synthase I/II/III large subunit: ilvI (PSAL_006380), aruI (PSAL_015220), ilvB_1 (PSAL_034900), ilvB_2 (PSAL_036400); acetolactate synthase I/III small subunit: ilvH (PSAL_006370).
2) (S)-2-Acetolactate <=> 3-Hydroxy-3-methyl-2-oxobutanoic acid (R05071, EC 1.1.1.86). Catalysed by ketol-acid reductoisomerase: ilvC (PSAL_002750).
3) 3-Hydroxy-3-methyl-2-oxobutanoic acid <=> (R)-2,3-Dihydroxy-3-methylbutanoate. (R)-2,3-Dihydroxy-3-methylbutanoate + NADP+ <=> 3-Hydroxy-3-methyl-2-oxobutanoic acid + NADPH + H+ (R04440, EC 1.1.1.86). Catalysed by ketol-acid reductoisomerase: ilvC.
Alternative to steps 2-3: (S)-2-Acetolactate => (R)-2,3-Dihydroxy-3-methylbutanoate. (R)-2,3-Dihydroxy-3-methylbutanoate + NADP+ <=> (S)-2-Acetolactate + NADPH + H+ (R04439, EC 1.1.1.86). Catalysed by ketol-acid reductoisomerase: ilvC.
4) (R)-2,3-Dihydroxy-3-methylbutanoate <=> 3-Methyl-2-oxobutanoic acid. (R)-2,3-Dihydroxy-3-methylbutanoate <=> 3-Methyl-2-oxobutanoic acid + H2O (R04441, EC 4.2.1.9). Catalysed by dihydroxy-acid dehydratase: ilvD_1 (PSAL_015430), ilvD_2 (PSAL_030430).
5) 3-Methyl-2-oxobutanoic acid <=> L-Valine. L-Valine + 2-Oxoglutarate <=> 3-Methyl-2-oxobutanoic acid + L-Glutamate (R01214, EC 2.6.1.42). Catalysed by branched-chain amino acid aminotransferase: ilvE (PSAL_026380).
6) New starting compound: 2-Oxobutanoate <=> (S)-2-Aceto-2-hydroxybutanoate. Pyruvate + 2-Oxobutanoate <=> (S)-2-Aceto-2-hydroxybutanoate + CO2 (R08648, EC 2.2.1.6). Catalysed by acetolactate synthase I/II/III large subunit: ilvI, aruI, ilvB_1, ilvB_2; acetolactate synthase I/III small subunit: ilvH.
7) (S)-2-Aceto-2-hydroxybutanoate <=> (R)-3-Hydroxy-3-methyl-2-oxopentanoate (R05069, EC 1.1.1.86). Catalysed by ketol-acid reductoisomerase: ilvC.
8) (R)-3-Hydroxy-3-methyl-2-oxopentanoate <=> (R)-2,3-Dihydroxy-3-methylpentanoate. (R)-2,3-Dihydroxy-3-methylpentanoate + NADP+ <=> (R)-3-Hydroxy-3-methyl-2-oxopentanoate + NADPH + H+ (R05068, EC 1.1.1.86). Catalysed by ketol-acid reductoisomerase: ilvC.
9) (R)-2,3-Dihydroxy-3-methylpentanoate <=> (S)-3-Methyl-2-oxopentanoic acid. (R)-2,3-Dihydroxy-3-methylpentanoate <=> (S)-3-Methyl-2-oxopentanoic acid + H2O (R05070, EC 4.2.1.9). Catalysed by dihydroxy-acid dehydratase: ilvD_1, ilvD_2.
10) (S)-3-Methyl-2-oxopentanoic acid <=> L-Isoleucine. L-Isoleucine + 2-Oxoglutarate <=> (S)-3-Methyl-2-oxopentanoic acid + L-Glutamate (R02199, EC 2.6.1.42). Catalysed by branched-chain amino acid aminotransferase: ilvE.

## Shikimate pathway, phosphoenolpyruvate + erythrose-4P => chorismate (module M00022, complete in this genome)
1) Phosphoenolpyruvate + D-Erythrose 4-phosphate <=> 2-Dehydro-3-deoxy-D-arabino-heptonate 7-phosphate. Phosphoenolpyruvate + D-Erythrose 4-phosphate + H2O <=> 2-Dehydro-3-deoxy-D-arabino-heptonate 7-phosphate + Orthophosphate (R01826, EC 2.5.1.54). Catalysed by 3-deoxy-7-phosphoheptulonate synthase: aroH (PSAL_009670).
2) 2-Dehydro-3-deoxy-D-arabino-heptonate 7-phosphate <=> 3-Dehydroquinate. 2-Dehydro-3-deoxy-D-arabino-heptonate 7-phosphate <=> 3-Dehydroquinate + Orthophosphate (R03083, EC 4.2.3.4). Catalysed by 3-dehydroquinate synthase: aroB (PSAL_009200).
3) 3-Dehydroquinate <=> 3-Dehydroshikimate. 3-Dehydroquinate <=> 3-Dehydroshikimate + H2O (R03084, EC 4.2.1.10). Catalysed by 3-dehydroquinate dehydratase II: aroQ (PSAL_034190).
4) 3-Dehydroshikimate <=> Shikimate. Shikimate + NADP+ <=> 3-Dehydroshikimate + NADPH + H+ (R02413, EC 1.1.1.25). Catalysed by shikimate dehydrogenase: aroE_1 (PSAL_027300).
5) Shikimate <=> Shikimate 3-phosphate. ATP + Shikimate <=> ADP + Shikimate 3-phosphate (R02412, EC 2.7.1.71). Catalysed by shikimate kinase: aroK (PSAL_009190).
6) Shikimate 3-phosphate <=> 5-O-(1-Carboxyvinyl)-3-phosphoshikimate. Phosphoenolpyruvate + Shikimate 3-phosphate <=> Orthophosphate + 5-O-(1-Carboxyvinyl)-3-phosphoshikimate (R03460, EC 2.5.1.19). Catalysed by 3-phosphoshikimate 1-carboxyvinyltransferase: aroA (PSAL_031940).
7) 5-O-(1-Carboxyvinyl)-3-phosphoshikimate <=> Chorismate. 5-O-(1-Carboxyvinyl)-3-phosphoshikimate <=> Chorismate + Orthophosphate (R01714, EC 4.2.3.5). Catalysed by chorismate synthase: aroC (PSAL_026240).

## Tryptophan biosynthesis, chorismate => tryptophan (module M00023, complete in this genome)
1) Chorismate <=> Anthranilate. Chorismate + Ammonia <=> Anthranilate + Pyruvate + H2O (R00985, EC 4.1.3.27). Catalysed by anthranilate synthase: menF_1 (PSAL_014180). Alternatively: Chorismate + L-Glutamine <=> Anthranilate + Pyruvate + L-Glutamate (R00986, EC 4.1.3.27). Catalysed by anthranilate synthase: menF_1.
2) Anthranilate <=> N-(5-Phospho-D-ribosyl)anthranilate. N-(5-Phospho-D-ribosyl)anthranilate + Diphosphate <=> Anthranilate + 5-Phospho-alpha-D-ribose 1-diphosphate (R01073, EC 2.4.2.18). Catalysed by anthranilate phosphoribosyltransferase: trpD_1 (PSAL_010700).
3) N-(5-Phospho-D-ribosyl)anthranilate <=> 1-(2-Carboxyphenylamino)-1-deoxy-D-ribulose 5-phosphate (R03509, EC 5.3.1.24). Catalysed by phosphoribosylanthranilate isomerase: trpF (PSAL_032010).
4) 1-(2-Carboxyphenylamino)-1-deoxy-D-ribulose 5-phosphate <=> Indoleglycerol phosphate. 1-(2-Carboxyphenylamino)-1-deoxy-D-ribulose 5-phosphate <=> Indoleglycerol phosphate + CO2 + H2O (R03508, EC 4.1.1.48). Catalysed by indole-3-glycerol phosphate synthase: trpC (PSAL_010720).
5) Indoleglycerol phosphate <=> L-Tryptophan. L-Serine + Indoleglycerol phosphate <=> L-Tryptophan + D-Glyceraldehyde 3-phosphate + H2O (R02722, EC 4.2.1.20). Catalysed by tryptophan synthase alpha chain: trpA (PSAL_032110); tryptophan synthase beta chain: trpB (PSAL_032020).

## Leucine biosynthesis, 2-oxoisovalerate => 2-oxoisocaproate (module M00432, complete in this genome)
1) 3-Methyl-2-oxobutanoic acid + Acetyl-CoA <=> alpha-Isopropylmalate. alpha-Isopropylmalate + CoA <=> Acetyl-CoA + 3-Methyl-2-oxobutanoic acid + H2O (R01213, EC 2.3.3.13). Catalysed by 2-isopropylmalate synthase: cimA (PSAL_011300), leuA (PSAL_031910).
2) alpha-Isopropylmalate <=> (2R,3S)-3-Isopropylmalate. alpha-Isopropylmalate <=> 2-Isopropylmaleate + H2O (R03968, EC 4.2.1.33). Catalysed by 3-isopropylmalate/(R)-2-methylmalate dehydratase large subunit: leuC (PSAL_023370); 3-isopropylmalate/(R)-2-methylmalate dehydratase small subunit: leuD1 (PSAL_023340). Then: (2R,3S)-3-Isopropylmalate <=> 2-Isopropylmaleate + H2O (R04001, EC 4.2.1.33). Catalysed by 3-isopropylmalate/(R)-2-methylmalate dehydratase large subunit: leuC; 3-isopropylmalate/(R)-2-methylmalate dehydratase small subunit: leuD1.
3) (2R,3S)-3-Isopropylmalate => 4-Methyl-2-oxopentanoate. (2R,3S)-3-Isopropylmalate + NAD+ <=> (2S)-2-Isopropyl-3-oxosuccinate + NADH + H+ (R04426, EC 1.1.1.85). Catalysed by 3-isopropylmalate dehydrogenase: leuB (PSAL_023290). Then: 4-Methyl-2-oxopentanoate + CO2 <=> (2S)-2-Isopropyl-3-oxosuccinate (R01652). Non-enzymatic.

## dTDP-L-Rha biosynthesis, Glc-1P => dTDP-L-Rha (module M00793, complete in this genome)
1) D-Glucose 1-phosphate <=> dTDP-glucose. dTTP + D-Glucose 1-phosphate <=> Diphosphate + dTDP-glucose (R02328, EC 2.7.7.24). Catalysed by glucose-1-phosphate thymidylyltransferase: rfbA (PSAL_021990).
2) dTDP-glucose <=> dTDP-4-oxo-6-deoxy-D-glucose. dTDP-glucose <=> dTDP-4-oxo-6-deoxy-D-glucose + H2O (R06513, EC 4.2.1.46). Catalysed by dTDP-glucose 4,6-dehydratase: rffG (PSAL_022010).
3) dTDP-4-oxo-6-deoxy-D-glucose <=> dTDP-4-dehydro-beta-L-rhamnose (R06514, EC 5.1.3.13). Catalysed by dTDP-4-dehydrorhamnose 3,5-epimerase: rfbC (PSAL_022020).
4) dTDP-4-dehydro-beta-L-rhamnose <=> dTDP-L-rhamnose. dTDP-L-rhamnose + NADP+ <=> dTDP-4-dehydro-beta-L-rhamnose + NADPH + H+ (R02777, EC 1.1.1.133). Catalysed by dTDP-4-dehydrorhamnose reductase: rmlD (PSAL_022000).

## Cysteine biosynthesis, serine => cysteine (module M00021, complete in this genome)
1) L-Serine <=> O-Acetyl-L-serine. L-Serine + Acetyl-CoA <=> O-Acetyl-L-serine + CoA (R00586, EC 2.3.1.30). Catalysed by serine O-acetyltransferase: cysE (PSAL_011450).
2) O-Acetyl-L-serine + Hydrogen sulfide <=> L-Cysteine. O-Acetyl-L-serine + Hydrogen sulfide <=> L-Cysteine + Acetate (R00897, EC 2.5.1.47). Catalysed by cysteine synthase: cysK (PSAL_009270).

## Histidine biosynthesis, PRPP => histidine (module M00026, partly present)
1) 5-Phospho-alpha-D-ribose 1-diphosphate <=> 1-(5-Phospho-D-ribosyl)-ATP. 1-(5-Phospho-D-ribosyl)-ATP + Diphosphate <=> ATP + 5-Phospho-alpha-D-ribose 1-diphosphate (R01071, EC 2.4.2.17). Catalysed by ATP phosphoribosyltransferase: hisG (PSAL_018640); ATP phosphoribosyltransferase regulatory subunit: hisZ (PSAL_018650).
2) 1-(5-Phospho-D-ribosyl)-ATP <=> Phosphoribosyl-AMP. 1-(5-Phospho-D-ribosyl)-ATP + H2O <=> Phosphoribosyl-AMP + Diphosphate (R04035, EC 3.6.1.31). Catalysed by phosphoribosyl-ATP pyrophosphohydrolase: hisE (PSAL_012740).
3) Phosphoribosyl-AMP <=> 5-(5-Phospho-D-ribosylaminoformimino)-1-(5-phosphoribosyl)-imidazole-4-carboxamide. Phosphoribosyl-AMP + H2O <=> 5-(5-Phospho-D-ribosylaminoformimino)-1-(5-phosphoribosyl)-imidazole-4-carboxamide (R04037, EC 3.5.4.19). Catalysed by phosphoribosyl-AMP cyclohydrolase: hisI (PSAL_007420).
4) 5-(5-Phospho-D-ribosylaminoformimino)-1-(5-phosphoribosyl)-imidazole-4-carboxamide <=> N-(5'-Phospho-D-1'-ribulosylformimino)-5-amino-1-(5''-phospho-D-ribosyl)-4-imidazolecarboxamide (R04640, EC 5.3.1.16). Catalysed by phosphoribosylformimino-5-aminoimidazole carboxamide ribotide isomerase: hisA (PSAL_012710).
5) N-(5'-Phospho-D-1'-ribulosylformimino)-5-amino-1-(5''-phospho-D-ribosyl)-4-imidazolecarboxamide <=> D-erythro-1-(Imidazol-4-yl)glycerol 3-phosphate. N-(5'-Phospho-D-1'-ribulosylformimino)-5-amino-1-(5''-phospho-D-ribosyl)-4-imidazolecarboxamide + L-Glutamine <=> D-erythro-1-(Imidazol-4-yl)glycerol 3-phosphate + 1-(5'-Phosphoribosyl)-5-amino-4-imidazolecarboxamide + L-Glutamate (R04558, EC 4.3.2.10). Catalysed by imidazole glycerol-phosphate synthase subunit HisF: hisF (PSAL_012730); imidazole glycerol-phosphate synthase subunit HisH: hisH (PSAL_012690).
6) D-erythro-1-(Imidazol-4-yl)glycerol 3-phosphate <=> 3-(Imidazol-4-yl)-2-oxopropyl phosphate. D-erythro-1-(Imidazol-4-yl)glycerol 3-phosphate <=> 3-(Imidazol-4-yl)-2-oxopropyl phosphate + H2O (R03457, EC 4.2.1.19). Catalysed by imidazoleglycerol-phosphate dehydratase: hisB (PSAL_012680).
7) 3-(Imidazol-4-yl)-2-oxopropyl phosphate <=> L-Histidinol phosphate. L-Histidinol phosphate + 2-Oxoglutarate <=> 3-(Imidazol-4-yl)-2-oxopropyl phosphate + L-Glutamate (R03243, EC 2.6.1.9). Catalysed by histidinol-phosphate aminotransferase: hisC_1 (PSAL_002250), hisC_3 (PSAL_032520), hisC_4 (PSAL_033280).
8) L-Histidinol phosphate <=> L-Histidinol. Reaction R03013. No gene is listed for this step.
9) L-Histidinol <=> L-Histidinal. L-Histidinol + NAD+ <=> L-Histidinal + NADH + H+ (R03012, EC 1.1.1.23). Catalysed by histidinol dehydrogenase: hisD (PSAL_015560).
10) L-Histidinal <=> L-Histidine. L-Histidinal + H2O + NAD+ <=> L-Histidine + NADH + H+ (R01163, EC 1.1.1.23). Catalysed by histidinol dehydrogenase: hisD.

## Photorespiration (module M00532, partly present)
1) D-Ribulose 1,5-bisphosphate <=> 2-Phosphoglycolate + 3-Phospho-D-glycerate. Reaction R03140. No gene is listed for this step.
2) 2-Phosphoglycolate <=> Glycolate. 2-Phosphoglycolate + H2O <=> Glycolate + Orthophosphate (R01334, EC 3.1.3.18). Catalysed by phosphoglycolate phosphatase: gph_1 (PSAL_004790), gph_2 (PSAL_013220), PSAL_020050.
3) Glycolate + Oxygen <=> Glyoxylate + Hydrogen peroxide (R00475, EC 1.1.3.15). Catalysed by glycolate dehydrogenase FAD-linked subunit: PSAL_029660; glycolate dehydrogenase FAD-binding subunit: PSAL_029670; glycolate dehydrogenase iron-sulfur subunit: lutA (PSAL_029680).
4) Hydrogen peroxide <=> Oxygen. 2 Hydrogen peroxide <=> Oxygen + 2 H2O (R00009, EC 1.11.1.6). Catalysed by catalase: katE (PSAL_036560).
5) From the product of step 3: Glyoxylate + L-Glutamate <=> 2-Oxoglutarate + Glycine. Glycine + 2-Oxoglutarate <=> Glyoxylate + L-Glutamate (R00372, EC 2.6.1.44). Catalysed by alanine-glyoxylate transaminase / serine-glyoxylate transaminase / serine-pyruvate transaminase: sgaA (PSAL_002240).
Alternative to step 5: Glyoxylate => Glycine. L-Alanine + Glyoxylate <=> Pyruvate + Glycine (R00369, EC 2.6.1.44). Catalysed by alanine-glyoxylate transaminase / serine-glyoxylate transaminase / serine-pyruvate transaminase: sgaA.
6) Glycine <=> L-Serine. 5,10-Methylenetetrahydrofolate + Glycine + H2O <=> Tetrahydrofolate + L-Serine (R00945, EC 2.1.2.1). Catalysed by glycine hydroxymethyltransferase: glyA2 (PSAL_016190).
7) L-Serine + Glyoxylate <=> Hydroxypyruvate + Glycine (R00588, EC 2.6.1.45). Catalysed by alanine-glyoxylate transaminase / serine-glyoxylate transaminase / serine-pyruvate transaminase: sgaA.
8) Hydroxypyruvate <=> D-Glycerate. D-Glycerate + NAD+ <=> Hydroxypyruvate + NADH + H+ (R01388, EC 1.1.1.26, 1.1.1.81). Catalysed by glyoxylate reductase: PSAL_020660; glyoxylate/hydroxypyruvate reductase: ghrA (PSAL_031800). Alternatively: D-Glycerate + NADP+ <=> Hydroxypyruvate + NADPH + H+ (R01392, EC 1.1.1.79, 1.1.1.81). Catalysed by glyoxylate/hydroxypyruvate reductase: ghrA.
9) D-Glycerate <=> 3-Phospho-D-glycerate. Reaction R01514. No gene is listed for this step.
10) From the product of step 7: Glycine <=> Ammonia. Glycine + Tetrahydrofolate + NAD+ <=> 5,10-Methylenetetrahydrofolate + Ammonia + CO2 + NADH + H+ (R01221, EC 1.4.1.27). Catalysed by glycine cleavage system P protein (glycine dehydrogenase): gcvP (PSAL_022100); dihydrolipoyl dehydrogenase: lpd (PSAL_011100), lpd3 (PSAL_019160); glycine cleavage system T protein (aminomethyltransferase): gcvT (PSAL_022120); glycine cleavage system H protein: gcvH (PSAL_022110).

## Riboflavin biosynthesis, plants and bacteria, GTP => riboflavin/FMN/FAD (module M00125, partly present)
1) GTP <=> 2,5-Diamino-6-(5-phospho-D-ribosylamino)pyrimidin-4(3H)-one. GTP + 4 H2O <=> Formate + 2,5-Diamino-6-(5-phospho-D-ribosylamino)pyrimidin-4(3H)-one + 2 Orthophosphate (R00425, EC 3.5.4.25). Catalysed by GTP cyclohydrolase II: ribA (PSAL_028590); 3,4-dihydroxy 2-butanone 4-phosphate synthase / GTP cyclohydrolase II: ribBA (PSAL_013080).
2) 2,5-Diamino-6-(5-phospho-D-ribosylamino)pyrimidin-4(3H)-one <=> 5-Amino-6-(5'-phosphoribosylamino)uracil. 2,5-Diamino-6-(5-phospho-D-ribosylamino)pyrimidin-4(3H)-one + H2O <=> 5-Amino-6-(5'-phosphoribosylamino)uracil + Ammonia (R03459, EC 3.5.4.26). Catalysed by diaminohydroxyphosphoribosylaminopyrimidine deaminase / 5-amino-6-(5-phosphoribosylamino)uracil reductase: ribD (PSAL_013140).
3) 5-Amino-6-(5'-phosphoribosylamino)uracil <=> 5-Amino-6-(5'-phospho-D-ribitylamino)uracil. 5-Amino-6-(5'-phospho-D-ribitylamino)uracil + NADP+ <=> 5-Amino-6-(5'-phosphoribosylamino)uracil + NADPH + H+ (R03458, EC 1.1.1.193). Catalysed by diaminohydroxyphosphoribosylaminopyrimidine deaminase / 5-amino-6-(5-phosphoribosylamino)uracil reductase: ribD.
4) 5-Amino-6-(5'-phospho-D-ribitylamino)uracil <=> 5-Amino-6-(1-D-ribitylamino)uracil. Reaction R07280. No gene is listed for this step.
5) New starting compound: D-Ribulose 5-phosphate <=> L-3,4-Dihydroxybutan-2-one 4-phosphate. D-Ribulose 5-phosphate <=> L-3,4-Dihydroxybutan-2-one 4-phosphate + Formate (R07281, EC 4.1.99.12). Catalysed by 3,4-dihydroxy 2-butanone 4-phosphate synthase / GTP cyclohydrolase II: ribBA.
6) 5-Amino-6-(1-D-ribitylamino)uracil + L-3,4-Dihydroxybutan-2-one 4-phosphate <=> 6,7-Dimethyl-8-(D-ribityl)lumazine. 5-Amino-6-(1-D-ribitylamino)uracil + L-3,4-Dihydroxybutan-2-one 4-phosphate <=> 6,7-Dimethyl-8-(D-ribityl)lumazine + 2 H2O + Orthophosphate (R04457, EC 2.5.1.78). Catalysed by 6,7-dimethyl-8-ribityllumazine synthase: ribH1 (PSAL_013070).
7) 6,7-Dimethyl-8-(D-ribityl)lumazine <=> Riboflavin. 2 6,7-Dimethyl-8-(D-ribityl)lumazine <=> Riboflavin + 5-Amino-6-(1-D-ribitylamino)uracil (R00066, EC 2.5.1.9). Catalysed by riboflavin synthase: ribE (PSAL_013100).
8) Riboflavin <=> FMN. ATP + Riboflavin <=> ADP + FMN (R00549, EC 2.7.1.26). Catalysed by riboflavin kinase / FMN adenylyltransferase: ribF (PSAL_016200).
9) FMN <=> FAD. ATP + FMN <=> Diphosphate + FAD (R00161, EC 2.7.7.2). Catalysed by riboflavin kinase / FMN adenylyltransferase: ribF.

## Heme biosynthesis, plants and bacteria, glutamate => heme (module M00121, partly present)
1) L-Glutamate <=> L-Glutamyl-tRNA(Glu). tRNA(Glu) + L-Glutamate + ATP <=> L-Glutamyl-tRNA(Glu) + Diphosphate + AMP (R05578, EC 6.1.1.17). Catalysed by glutamyl-tRNA synthetase: gltX_2 (PSAL_010770), gltX1 (PSAL_022150).
2) L-Glutamyl-tRNA(Glu) <=> (S)-4-Amino-5-oxopentanoate. Reaction R04109. No gene is listed for this step.
3) (S)-4-Amino-5-oxopentanoate <=> 5-Aminolevulinate. Reaction R02272. No gene is listed for this step.
4) 5-Aminolevulinate <=> Porphobilinogen. 2 5-Aminolevulinate <=> Porphobilinogen + 2 H2O (R00036, EC 4.2.1.24). Catalysed by porphobilinogen synthase: hemB (PSAL_008480).
5) Porphobilinogen <=> Hydroxymethylbilane. 4 Porphobilinogen + H2O <=> Hydroxymethylbilane + 4 Ammonia (R00084, EC 2.5.1.61). Catalysed by hydroxymethylbilane synthase: hemC (PSAL_023470).
6) Hydroxymethylbilane <=> Uroporphyrinogen III. Hydroxymethylbilane <=> Uroporphyrinogen III + H2O (R03165, EC 4.2.1.75). Catalysed by uroporphyrinogen-III synthase: PSAL_027780.
7) Uroporphyrinogen III <=> Coproporphyrinogen III. Uroporphyrinogen III <=> Coproporphyrinogen III + 4 CO2 (R03197, EC 4.1.1.37). Catalysed by uroporphyrinogen decarboxylase: hemE (PSAL_023480).
8) Coproporphyrinogen III <=> Protoporphyrinogen IX. Coproporphyrinogen III + Oxygen <=> Protoporphyrinogen IX + 2 CO2 + 2 H2O (R03220, EC 1.3.3.3). Catalysed by coproporphyrinogen III oxidase: hemF (PSAL_023500). Alternatively: Coproporphyrinogen III + 2 S-Adenosyl-L-methionine <=> Protoporphyrinogen IX + 2 CO2 + 2 L-Methionine + 2 5'-Deoxyadenosine (R06895, EC 1.3.98.3). Catalysed by oxygen-independent coproporphyrinogen III oxidase: hemN (PSAL_023680).
9) Protoporphyrinogen IX => Protoporphyrin. Protoporphyrinogen IX + 3 Acceptor <=> Protoporphyrin + 3 Reduced acceptor (R12605, EC 1.3.99.-). Catalysed by protoporphyrinogen IX oxidase: PSAL_027280, PSAL_032750, PSAL_032920.
10) Protoporphyrin <=> Heme. Protoporphyrin + Fe2+ <=> Heme + 2 H+ (R00310, EC 4.98.1.1). Catalysed by protoporphyrin/coproporphyrin ferrochelatase: hemH (PSAL_026970).

## C5 isoprenoid biosynthesis, non-mevalonate pathway (module M00096, partly present)
1) D-Glyceraldehyde 3-phosphate + Pyruvate <=> 1-Deoxy-D-xylulose 5-phosphate. Pyruvate + D-Glyceraldehyde 3-phosphate <=> 1-Deoxy-D-xylulose 5-phosphate + CO2 (R05636, EC 2.2.1.7). Catalysed by 1-deoxy-D-xylulose-5-phosphate synthase: dxs_2 (PSAL_026320).
2) 1-Deoxy-D-xylulose 5-phosphate <=> 2-C-Methyl-D-erythritol 4-phosphate. 2-C-Methyl-D-erythritol 4-phosphate + NADP+ <=> 1-Deoxy-D-xylulose 5-phosphate + NADPH + H+ (R05688, EC 1.1.1.267). Catalysed by 1-deoxy-D-xylulose-5-phosphate reductoisomerase: dxr (PSAL_007250).
3) 2-C-Methyl-D-erythritol 4-phosphate <=> 4-(Cytidine 5'-diphospho)-2-C-methyl-D-erythritol. 2-C-Methyl-D-erythritol 4-phosphate + CTP <=> 4-(Cytidine 5'-diphospho)-2-C-methyl-D-erythritol + Diphosphate (R05633, EC 2.7.7.60). Catalysed by 2-C-methyl-D-erythritol 4-phosphate cytidylyltransferase / 2-C-methyl-D-erythritol 2,4-cyclodiphosphate synthase: ispDF (PSAL_009980).
4) 4-(Cytidine 5'-diphospho)-2-C-methyl-D-erythritol <=> 2-Phospho-4-(cytidine 5'-diphospho)-2-C-methyl-D-erythritol. 4-(Cytidine 5'-diphospho)-2-C-methyl-D-erythritol + ATP <=> 2-Phospho-4-(cytidine 5'-diphospho)-2-C-methyl-D-erythritol + ADP (R05634, EC 2.7.1.148). Catalysed by 4-diphosphocytidyl-2-C-methyl-D-erythritol kinase: ispE (PSAL_019420).
5) 2-Phospho-4-(cytidine 5'-diphospho)-2-C-methyl-D-erythritol <=> 2-C-Methyl-D-erythritol 2,4-cyclodiphosphate. 2-Phospho-4-(cytidine 5'-diphospho)-2-C-methyl-D-erythritol <=> 2-C-Methyl-D-erythritol 2,4-cyclodiphosphate + CMP (R05637, EC 4.6.1.12). Catalysed by 2-C-methyl-D-erythritol 4-phosphate cytidylyltransferase / 2-C-methyl-D-erythritol 2,4-cyclodiphosphate synthase: ispDF.
6) 2-C-Methyl-D-erythritol 2,4-cyclodiphosphate <=> 1-Hydroxy-2-methyl-2-butenyl 4-diphosphate. 2-C-Methyl-D-erythritol 2,4-cyclodiphosphate + 2 Reduced ferredoxin <=> 1-Hydroxy-2-methyl-2-butenyl 4-diphosphate + H2O + 2 Oxidized ferredoxin (R08689, EC 1.17.7.1). Catalysed by (E)-4-hydroxy-3-methylbut-2-enyl-diphosphate synthase: ispG (PSAL_006300). Alternatively: 1-Hydroxy-2-methyl-2-butenyl 4-diphosphate + H2O + Oxidized flavodoxin <=> 2-C-Methyl-D-erythritol 2,4-cyclodiphosphate + Reduced flavodoxin (R10859, EC 1.17.7.3). Catalysed by (E)-4-hydroxy-3-methylbut-2-enyl-diphosphate synthase: ispG.
7) 1-Hydroxy-2-methyl-2-butenyl 4-diphosphate <=> Isopentenyl diphosphate. 1-Hydroxy-2-methyl-2-butenyl 4-diphosphate + 2 Reduced ferredoxin + 2 H+ <=> Isopentenyl diphosphate + 2 Oxidized ferredoxin + H2O (R05884, EC 1.17.7.4). Catalysed by 4-hydroxy-3-methylbut-2-en-1-yl diphosphate reductase: ispH (PSAL_029770).
8) Isopentenyl diphosphate <=> Dimethylallyl diphosphate. Reaction R01123. No gene is listed for this step.

## Lysine biosynthesis, DAP aminotransferase pathway, aspartate => lysine (module M00527, partly present)
1) L-Aspartate <=> 4-Phospho-L-aspartate. ATP + L-Aspartate <=> ADP + 4-Phospho-L-aspartate (R00480, EC 2.7.2.4). Catalysed by aspartate kinase: lysC (PSAL_001700), ask (PSAL_023160).
2) 4-Phospho-L-aspartate <=> L-Aspartate 4-semialdehyde. L-Aspartate 4-semialdehyde + Orthophosphate + NADP+ <=> 4-Phospho-L-aspartate + NADPH + H+ (R02291, EC 1.2.1.11). Catalysed by aspartate-semialdehyde dehydrogenase: asd2 (PSAL_030250).
3) L-Aspartate 4-semialdehyde <=> (2S,4S)-4-Hydroxy-2,3,4,5-tetrahydrodipicolinate. L-Aspartate 4-semialdehyde + Pyruvate <=> (2S,4S)-4-Hydroxy-2,3,4,5-tetrahydrodipicolinate + H2O (R10147, EC 4.3.3.7). Catalysed by 4-hydroxy-tetrahydrodipicolinate synthase: dapA_1 (PSAL_009360), dapA_2 (PSAL_015020), dapA_3 (PSAL_017320), dapA_4 (PSAL_030070).
4) (2S,4S)-4-Hydroxy-2,3,4,5-tetrahydrodipicolinate <=> 2,3,4,5-Tetrahydrodipicolinate. 2,3,4,5-Tetrahydrodipicolinate + NAD+ + H2O <=> (2S,4S)-4-Hydroxy-2,3,4,5-tetrahydrodipicolinate + NADH + H+ (R04198, EC 1.17.1.8). Catalysed by 4-hydroxy-tetrahydrodipicolinate reductase: dapB (PSAL_028960). Alternatively: 2,3,4,5-Tetrahydrodipicolinate + NADP+ + H2O <=> (2S,4S)-4-Hydroxy-2,3,4,5-tetrahydrodipicolinate + NADPH + H+ (R04199, EC 1.17.1.8). Catalysed by 4-hydroxy-tetrahydrodipicolinate reductase: dapB.
5) 2,3,4,5-Tetrahydrodipicolinate <=> LL-2,6-Diaminoheptanedioate. Reaction R07613. No gene is listed for this step.
6) LL-2,6-Diaminoheptanedioate <=> meso-2,6-Diaminoheptanedioate (R02735, EC 5.1.1.7). Catalysed by diaminopimelate epimerase: dapF (PSAL_025020).
7) meso-2,6-Diaminoheptanedioate <=> L-Lysine. meso-2,6-Diaminoheptanedioate <=> L-Lysine + CO2 (R00451, EC 4.1.1.20). Catalysed by diaminopimelate decarboxylase: lysA (PSAL_019240).

## Siroheme biosynthesis, glutamyl-tRNA => siroheme (module M00846, partly present)
1) L-Glutamyl-tRNA(Glu) <=> (S)-4-Amino-5-oxopentanoate. Reaction R04109. No gene is listed for this step.
2) (S)-4-Amino-5-oxopentanoate <=> 5-Aminolevulinate. Reaction R02272. No gene is listed for this step.
3) 5-Aminolevulinate <=> Porphobilinogen. Reaction R00036 (hemB), as in step 4 of module M00121.
4) Porphobilinogen <=> Hydroxymethylbilane. Reaction R00084 (hemC), as in step 5 of module M00121.
5) Hydroxymethylbilane <=> Uroporphyrinogen III. Reaction R03165 (PSAL_027780), as in step 6 of module M00121.
6) Uroporphyrinogen III <=> Precorrin 2. 2 S-Adenosyl-L-methionine + Uroporphyrinogen III <=> 2 S-Adenosyl-L-homocysteine + Precorrin 2 (R03194, EC 2.1.1.107). Catalysed by uroporphyrin-III C-methyltransferase / precorrin-2 dehydrogenase / sirohydrochlorin ferrochelatase: cysG_1 (PSAL_002630), cysG_2 (PSAL_005480); uroporphyrin-III C-methyltransferase: cobA (PSAL_011260).
7) Precorrin 2 <=> Sirohydrochlorin. Precorrin 2 + NAD+ <=> Sirohydrochlorin + NADH + H+ (R03947, EC 1.3.1.76). Catalysed by uroporphyrin-III C-methyltransferase / precorrin-2 dehydrogenase / sirohydrochlorin ferrochelatase: cysG_1, cysG_2.
8) Sirohydrochlorin <=> Siroheme. Siroheme + 2 H+ <=> Fe2+ + Sirohydrochlorin (R02864, EC 4.99.1.4). Catalysed by uroporphyrin-III C-methyltransferase / precorrin-2 dehydrogenase / sirohydrochlorin ferrochelatase: cysG_1, cysG_2.

## Glyoxylate cycle (module M00012, partly present)
1) Acetyl-CoA + Oxaloacetate <=> Citrate. Citrate + CoA <=> Acetyl-CoA + H2O + Oxaloacetate (R00351, EC 2.3.3.1). Catalysed by citrate synthase: gltA (PSAL_010780).
2) Citrate <=> cis-Aconitate. Citrate <=> cis-Aconitate + H2O (R01325, EC 4.2.1.3). Catalysed by aconitate hydratase: acnA (PSAL_011940).
3) cis-Aconitate <=> Isocitrate. Isocitrate <=> cis-Aconitate + H2O (R01900, EC 4.2.1.3). Catalysed by aconitate hydratase: acnA.
4) Isocitrate <=> Glyoxylate. Reaction R00479. No gene is listed for this step.
5) Acetyl-CoA + Glyoxylate <=> (S)-Malate. (S)-Malate + CoA <=> Acetyl-CoA + H2O + Glyoxylate (R00472, EC 2.3.3.9). Catalysed by malate synthase: glcB (PSAL_026660).
6) (S)-Malate <=> Oxaloacetate. (S)-Malate + NAD+ <=> Oxaloacetate + NADH + H+ (R00342, EC 1.1.1.37). Catalysed by malate dehydrogenase: mdh_1 (PSAL_019050).

## Ubiquinone biosynthesis, prokaryotes, chorismate (+ polyprenyl-PP) => ubiquinol (module M00117, partly present)
1) Chorismate <=> 4-Hydroxybenzoate. Reaction R01302. No gene is listed for this step.
2) 4-Hydroxybenzoate + all-trans-Polyprenyl diphosphate <=> 4-Hydroxy-3-polyprenylbenzoate. all-trans-Polyprenyl diphosphate + 4-Hydroxybenzoate <=> 4-Hydroxy-3-polyprenylbenzoate + Diphosphate (R05000, EC 2.5.1.39). Catalysed by 4-hydroxybenzoate polyprenyltransferase: ubiA (PSAL_019680).
3) 4-Hydroxy-3-polyprenylbenzoate <=> 2-Polyprenylphenol. Reaction R04985. No gene is listed for this step.
4) 2-Polyprenylphenol <=> 2-Polyprenyl-6-hydroxyphenol. Reaction R08768. No gene is listed for this step.
5) 2-Polyprenyl-6-hydroxyphenol <=> 2-Polyprenyl-6-methoxyphenol. 2-Polyprenyl-6-hydroxyphenol + S-Adenosyl-L-methionine <=> 2-Polyprenyl-6-methoxyphenol + S-Adenosyl-L-homocysteine (R08769, EC 2.1.1.222). Catalysed by 2-polyprenyl-6-hydroxyphenyl methylase / 3-demethylubiquinone-9 3-methyltransferase: ubiG (PSAL_026900).
6) 2-Polyprenyl-6-methoxyphenol <=> 2-Methoxy-6-all-trans-polyprenyl-1,4-benzoquinol. 2-Polyprenyl-6-methoxyphenol + Oxygen <=> 2-Methoxy-6-all-trans-polyprenyl-1,4-benzoquinol + H2O (R12658, EC 1.14.13.-). Catalysed by 2-octaprenyl-6-methoxyphenol hydroxylase: ubiL_1 (PSAL_002780), ubiL_2 (PSAL_028680).
7) 2-Methoxy-6-all-trans-polyprenyl-1,4-benzoquinol <=> 5-Methoxy-2-methyl-3-(all-trans-polyprenyl)benzene-1,4-diol. S-Adenosyl-L-methionine + 2-Methoxy-6-all-trans-polyprenyl-1,4-benzoquinol <=> S-Adenosyl-L-homocysteine + 5-Methoxy-2-methyl-3-(all-trans-polyprenyl)benzene-1,4-diol (R09737, EC 2.1.1.201). Catalysed by demethylmenaquinone methyltransferase / 2-methoxy-6-polyprenyl-1,4-benzoquinol methylase: ubiE (PSAL_025580).
8) 5-Methoxy-2-methyl-3-(all-trans-polyprenyl)benzene-1,4-diol <=> 3-Demethylubiquinol. Reaction R12067. No gene is listed for this step.
9) 3-Demethylubiquinol <=> Ubiquinol. S-Adenosyl-L-methionine + 3-Demethylubiquinol <=> S-Adenosyl-L-homocysteine + Ubiquinol (R12657, EC 2.1.1.64). Catalysed by 2-polyprenyl-6-hydroxyphenyl methylase / 3-demethylubiquinone-9 3-methyltransferase: ubiG.

## Threonine biosynthesis, aspartate => homoserine => threonine (module M00018, partly present)
1) L-Aspartate <=> 4-Phospho-L-aspartate. Reaction R00480 (lysC, ask), as in step 1 of module M00527.
2) 4-Phospho-L-aspartate <=> L-Aspartate 4-semialdehyde. Reaction R02291 (asd2), as in step 2 of module M00527.
3) L-Aspartate 4-semialdehyde <=> L-Homoserine. L-Homoserine + NAD+ <=> L-Aspartate 4-semialdehyde + NADH + H+ (R01773, EC 1.1.1.3). Catalysed by homoserine dehydrogenase: hom (PSAL_003990). Alternatively: L-Homoserine + NADP+ <=> L-Aspartate 4-semialdehyde + NADPH + H+ (R01775, EC 1.1.1.3). Catalysed by homoserine dehydrogenase: hom.
4) L-Homoserine <=> O-Phospho-L-homoserine. Reaction R01771. No gene is listed for this step.
5) O-Phospho-L-homoserine <=> L-Threonine. O-Phospho-L-homoserine + H2O <=> L-Threonine + Orthophosphate (R01466, EC 4.2.3.1). Catalysed by threonine synthase: thrC (PSAL_001580).

## Ornithine-ammonia cycle (module M00978, partly present)
1) Ammonia <=> L-Glutamine. ATP + L-Glutamate + Ammonia <=> ADP + Orthophosphate + L-Glutamine (R00253, EC 6.3.1.2). Catalysed by glutamine synthetase: glnA (PSAL_011850), puuA_1 (PSAL_013850), puuA_2 (PSAL_013870), ipuC (PSAL_034130), atdA1 (PSAL_037230).
2) L-Glutamine <=> Carbamoyl phosphate. 2 ATP + L-Glutamine + HCO3- + H2O <=> 2 ADP + Orthophosphate + L-Glutamate + Carbamoyl phosphate (R00575, EC 6.3.5.5). Catalysed by carbamoyl-phosphate synthase large subunit: carB (PSAL_000590); carbamoyl-phosphate synthase small subunit: carA (PSAL_002820).
3) Carbamoyl phosphate <=> L-Citrulline. Carbamoyl phosphate + L-Ornithine <=> Orthophosphate + L-Citrulline (R01398, EC 2.1.3.3). Catalysed by ornithine carbamoyltransferase: argF (PSAL_033680).
4) L-Citrulline <=> N-(L-Arginino)succinate. ATP + L-Citrulline + L-Aspartate <=> AMP + Diphosphate + N-(L-Arginino)succinate (R01954, EC 6.3.4.5). Catalysed by argininosuccinate synthase: argG (PSAL_027110).
5) N-(L-Arginino)succinate <=> L-Arginine. N-(L-Arginino)succinate <=> Fumarate + L-Arginine (R01086, EC 4.3.2.1). Catalysed by argininosuccinate lyase: argH (PSAL_019270).
6) L-Arginine <=> CO2 + Ammonia. Reaction R13308. No gene is listed for this step.

## C10-C20 isoprenoid biosynthesis, bacteria (module M00364, partly present)
1) Dimethylallyl diphosphate + Isopentenyl diphosphate <=> Geranyl diphosphate. Dimethylallyl diphosphate + Isopentenyl diphosphate <=> Diphosphate + Geranyl diphosphate (R01658, EC 2.5.1.1). Catalysed by farnesyl diphosphate synthase: ispA (PSAL_026330).
2) Geranyl diphosphate + Isopentenyl diphosphate <=> trans,trans-Farnesyl diphosphate. Geranyl diphosphate + Isopentenyl diphosphate <=> Diphosphate + trans,trans-Farnesyl diphosphate (R02003, EC 2.5.1.10). Catalysed by farnesyl diphosphate synthase: ispA.
3) trans,trans-Farnesyl diphosphate + Isopentenyl diphosphate <=> Geranylgeranyl diphosphate. Reaction R02061. No gene is listed for this step.

## Further reactions
Geranylgeranyl diphosphate <=> Prephytoene diphosphate. 2 Geranylgeranyl diphosphate <=> Diphosphate + Prephytoene diphosphate (R02065, EC 2.5.1.32). Catalysed by 15-cis-phytoene synthase: PSAL_011290.
Prephytoene diphosphate <=> 15-cis-Phytoene. Prephytoene diphosphate <=> Diphosphate + 15-cis-Phytoene (R04218, EC 2.5.1.32). Catalysed by 15-cis-phytoene synthase: PSAL_011290.
Acetyl-CoA <=> Acetoacetyl-CoA. 2 Acetyl-CoA <=> CoA + Acetoacetyl-CoA (R00238, EC 2.3.1.9). Catalysed by acetyl-CoA C-acetyltransferase: fadA (PSAL_016020), phaA (PSAL_019310), bktB (PSAL_028300).
Chorismate <=> Isochorismate (R01717, EC 5.4.4.2). Catalysed by isochorismate synthase: menF_2 (PSAL_027850).
Demethylmenaquinol <=> Menaquinol. Demethylmenaquinol + S-Adenosyl-L-methionine <=> Menaquinol + S-Adenosyl-L-homocysteine (R09736, EC 2.1.1.163). Catalysed by demethylmenaquinone methyltransferase / 2-methoxy-6-polyprenyl-1,4-benzoquinol methylase: ubiE.
D-Fructose 6-phosphate <=> D-Mannose 6-phosphate. D-Mannose 6-phosphate <=> D-Fructose 6-phosphate (R00772, EC 5.3.1.8). Catalysed by mannose-1-phosphate guanylyltransferase / mannose-6-phosphate isomerase: algA (PSAL_038210).
D-Mannose 6-phosphate <=> D-Mannose 1-phosphate (R01818, EC 5.4.2.8). Catalysed by phosphomannomutase / phosphoglucomutase: algC (PSAL_025990).
D-Mannose 1-phosphate <=> GDP-mannose. GTP + D-Mannose 1-phosphate <=> Diphosphate + GDP-mannose (R00885, EC 2.7.7.13). Catalysed by mannose-1-phosphate guanylyltransferase / mannose-6-phosphate isomerase: algA.
Glycine <=> 5-Aminolevulinate. Succinyl-CoA + Glycine <=> 5-Aminolevulinate + CoA + CO2 (R00830, EC 2.3.1.37). Catalysed by 5-aminolevulinate synthase: hemA (PSAL_006280).
Anthraniloyl-CoA <=> 2-Methylquinolin-4-ol. Anthraniloyl-CoA + 2 Malonyl-CoA <=> 2-Methylquinolin-4-ol + 3 CO2 + 3 CoA (R12049, EC 2.3.1.-). Catalysed by acyl carrier protein: acpP_1 (PSAL_009710), acpP_2 (PSAL_011640).
Indoleglycerol phosphate <=> Indole. Indoleglycerol phosphate <=> Indole + D-Glyceraldehyde 3-phosphate (R02340, EC 4.2.1.20). Catalysed by tryptophan synthase alpha chain: trpA; tryptophan synthase beta chain: trpB.
L-Methionine <=> S-Adenosyl-L-methionine. Orthophosphate + Diphosphate + S-Adenosyl-L-methionine <=> ATP + L-Methionine + H2O (R00177, EC 2.5.1.6). Catalysed by S-adenosylmethionine synthetase: metK (PSAL_031510).
Prephenate <=> Phenylpyruvate. Prephenate <=> Phenylpyruvate + H2O + CO2 (R01373, EC 4.2.1.51). Catalysed by prephenate dehydratase: pheA (PSAL_023740).
Phenylpyruvate <=> L-Phenylalanine. L-Phenylalanine + 2-Oxoglutarate <=> Phenylpyruvate + L-Glutamate (R00694, EC 2.6.1.1, 2.6.1.9). Catalysed by aspartate aminotransferase: PSAL_000960; aspartate aminotransferase: tyrB (PSAL_030050); histidinol-phosphate aminotransferase: hisC_1, hisC_3, hisC_4.
L-Arogenate <=> L-Tyrosine. L-Arogenate + NAD+ <=> L-Tyrosine + CO2 + NADH + H+ (R00732, EC 1.3.1.43). Catalysed by cyclohexadieny/prephenate dehydrogenase: tyrC (PSAL_033290).
L-Arogenate <=> L-Phenylalanine. L-Arogenate <=> L-Phenylalanine + H2O + CO2 (R00691, EC 4.2.1.51). Catalysed by prephenate dehydratase: pheA.
L-Glutamate + L-Cysteine => gamma-L-Glutamyl-L-cysteine. ATP + L-Glutamate + L-Cysteine <=> ADP + Orthophosphate + gamma-L-Glutamyl-L-cysteine (R00894, EC 6.3.2.2). Catalysed by glutamate---cysteine ligase: egtA (PSAL_019650).
trans,trans-Farnesyl diphosphate <=> di-trans,poly-cis-Undecaprenyl diphosphate. trans,trans-Farnesyl diphosphate + 8 Isopentenyl diphosphate <=> di-trans,poly-cis-Undecaprenyl diphosphate + 8 Diphosphate (R06447, EC 2.5.1.31). Catalysed by undecaprenyl diphosphate synthase: ispU (PSAL_007230).
trans,trans-Farnesyl diphosphate <=> all-trans-Octaprenyl diphosphate. trans,trans-Farnesyl diphosphate + 5 Isopentenyl diphosphate <=> all-trans-Octaprenyl diphosphate + 5 Diphosphate (R09248, EC 2.5.1.90). Catalysed by octaprenyl-diphosphate synthase: ispB (PSAL_019370).
